Gut microbiome atlas model msp_0028: Amino sugar and nucleotide sugar metabolism
Organism: Parabacteroides goldsteinii (metagenomic species pangenome msp_0028)
25 reactions.
The model file names no subsystems; reactions are grouped by the subsystem or pathway that their identifiers have in BiGG, VMH, KEGG or MetaCyc, so a group may be only a fragment of its pathway.

- H2O + Chitobiose → 2 N-Acetyl-D-glucosamine in the cytosol. Hexosaminidase (EC 3.2.1.52), no gene assigned.
- N-Acetyl-D-glucosamine ⇌ N-Acetyl-D-mannosamine in the cytosol. N-Acyl-D-glucosamine 2-epimerase (EC 5.1.3.8), no gene assigned.
- Neu5Ac ⇌ Pyruvate + N-Acetyl-D-mannosamine in the cytosol. N-Acetylneuraminate pyruvate-lyase (EC 4.1.3.3), no gene assigned.
- CTP + Neu5Ac → PPi + CMP-N-acetylneuraminate in the cytosol. CTP:N-acylneuraminate cytidylyltransferase (EC 2.7.7.43), no gene assigned.
- ATP + GLUM → ADP + D-Glucosamine phosphate in the cytosol. ATP:D-glucosamine phosphotransferase (EC 2.7.1.1, 2.7.1.8), no gene assigned.
- H2O + D-Glucosamine phosphate ⇌ NH3 + D-fructose-6-phosphate in the cytosol. D-Glucosamine-6-phosphate ketol-isomerase(deaminating) (EC 3.5.99.6), no gene assigned.
- D-Glucosamine1-phosphate ⇌ D-Glucosamine phosphate in the cytosol. D-Glucosamine 1-phosphate 1,6-phosphomutase (EC 5.4.2.10, 5.4.2.2), no gene assigned.
- CDP-glucose → H2O + CDP-4-dehydro-6-deoxy-D-glucose in the cytosol. CDPglucose 4,6-hydro-lyase (EC 4.2.1.45), no gene assigned.
- CTP + NeuNGc → PPi + CMP-NeuNGc in the cytosol. CTP:N-acylneuraminate cytidylyltransferase (EC 2.7.7.43), no gene assigned.
- Acetyl-CoA + D-Glucosamine1-phosphate → CoA + H+ + N-Acetyl-D-glucosamine1-phosphate in the cytosol. Acetyl-CoA:D-glucosamine-1-phosphate N-acetyltransferase (EC 2.3.1.157, 2.3.1.4), no gene assigned.
- UTP + N-Acetyl-D-glucosamine1-phosphate ⇌ PPi + UDP-N-acetylglucosamine in the cytosol. UTP:N-acetyl-alpha-D-glucosamine-1-phosphate uridylyltransferase (EC 2.7.7.23), no gene assigned.
- UDP-N-acetylglucosamine ⇌ UDP-N-acetyl-D-galactosamine in the cytosol. UDP-N-acetyl-D-glucosamine 4-epimerase (EC 5.1.3.7), no gene assigned.
- H2O + 2 NAD + UDP-N-acetyl-D-galactosamine → 2 NADH + 3 H+ + UDP-N-acetyl-D-galactosaminuronic acid in the cytosol. rxn04703 (EC 1.1.1.-), no gene assigned.
- UDP-N-acetylglucosamine ⇌ UDP-N-acetyl-D-mannosamine in the cytosol. UDP-N-acetyl-D-glucosamine 2-epimerase (EC 5.1.3.14), no gene assigned.
- H2O + UDP-N-acetyl-D-mannosamine → UDP + N-Acetyl-D-mannosamine in the cytosol. rxn01953 (EC 3.1.4.-, 5.1.3.14), no gene assigned.
- H2O + 2 NAD + UDP-N-acetyl-D-mannosamine → 2 NADH + 3 H+ + UDP-N-acetyl-D-mannosaminouronate in the cytosol. UDP-N-acetyl-D-mannosamine:NAD+ 1-oxidoreductase (EC 1.1.1.-), no gene assigned.
- UDP-N-acetylglucosamine + Phosphoenolpyruvate ⇌ Phosphate + H+ + UDP-N-acetylglucosamine enolpyruvate in the cytosol. Phosphoenolpyruvate:UDP-N-acetyl-D-glucosamine (EC 2.5.1.7), no gene assigned.
- NADH + H+ + UDP-N-acetylglucosamine enolpyruvate → NAD + UDP-MurNAc in the cytosol. UDP-N-acetylmuramate:NADP+ oxidoreductase (EC 1.1.1.158), no gene assigned.
- NADPH + H+ + UDP-N-acetylglucosamine enolpyruvate → NADP + UDP-MurNAc in the cytosol. UDP-N-acetylmuramate:NADP+ oxidoreductase (EC 1.1.1.158), no gene assigned.
- NADH + H+ + 2 Ferricytochrome b5 → NAD + 2 Ferrocytochrome b5 in the cytosol. NADH:ferricytochrome-b5 oxidoreductase (EC 1.6.2.2), no gene assigned.
- 2-Oxoglutarate + UDP-L-Ara4N → L-Glutamate + UDP-L-Ara4O in the cytosol. rxn07474 (EC 2.6.1.-), no gene assigned.
- Undecaprenylphosphate + UDP-L-Ara4FN ⇌ UDP + Undecaprenyl phosphate alpha-L-Ara4FN in the cytosol. rxn07476 (EC 2.7.8.-), no gene assigned.
- N-Acetylmuramate + Protein N-pros-phosphohistidine ⇌ Protein histidine + MurNAc 6-phosphate in the cytosol. Protein-N(pai)-phosphohistidine:sugar N(pai)-phosphotransferase (EC 2.7.1.69), no gene assigned.
- H2O + MurNAc 6-phosphate → D-Lactate + N-Acetyl-D-glucosamine 6-phosphate in the cytosol. N-acetylmuramate 6-phosphate hydrolase (EC 4.2.1.126), no gene assigned.
- H2O + N-Acetyl-D-glucosamine 6-phosphate → Acetate + D-Glucosamine phosphate in the cytosol. N-Acetyl-D-glucosamine-6-phosphate amidohydrolase (EC 3.5.1.25), no gene assigned.